One subsystem of 2702.507 (emmamglass/bacterialvaginosis_interactions), a genome-scale metabolic model of Gardnerella vaginalis: 13 reactions and 11 genes.
The model file names no subsystems; reactions are grouped by the subsystem or pathway that their identifiers have in BiGG, VMH, KEGG or MetaCyc, so a group may be only a fragment of its pathway.
The model names genes by KEGG entries, such as acry:AC20117_13240. These are probably homologs, not this organism's own genes.

reaction | equation | compartment | EC | gene rule | PMID
Putrescine:oxygen oxidoreductase (deaminating) | Putrescine + H2O + O2 => H2O2 + 4-Aminobutanal + NH3 | cytosol | 1.4.3.10, 1.4.3.22 | acry:AC20117_13240 | -
L-erythro-4-Hydroxyglutamate:2-oxoglutarate aminotransferase | (2S,4R)-2-amino-4-hydroxypentanedioate + 2-Oxoglutarate <=> (2R)-2-hydroxy-4-oxopentanedioate + L-Glutamate | cytosol | 2.6.1.1, 2.6.1.23 | gvg:HMPREF0421_20325 | -
Amino-Acid N-Acetyltransferase | Acetyl-CoA + L-Glutamate => N-Acetyl-L-glutamate + CoA + H+ | cytosol | 2.3.1.1 | cig:E7741_00380 | -
ATP-L-glutamate 5-phosphotransferase | ATP + L-Glutamate <=> L-Glutamyl 5-phosphate + ADP | cytosol | 2.7.2.11 | gvg:HMPREF0421_20324 | -
Glutamate-5-Semialdehyde Dehydrogenase, Glyoxysome | NADPH + H+ + L-Glutamyl 5-phosphate => L-Glutamate5-semialdehyde + NADP + Phosphate | cytosol | 1.2.1.41 | gvg:HMPREF0421_20864 | -
rxn05124 | gamma-L-Glutamylputrescine + H2O + O2 => gamma-glutamyl-gamma-butyraldehyde + NH3 + H2O2 | cytosol | 1.4.3.-, 1.4.3.M3 | bac:BamMC406_5161 | -
4-Guanidinobutanamide amidohydrolase | 4-Guanidinobutanamide + H2O => 4-Guanidinobutanoate + NH3 | cytosol | 3.5.1.4 | lagg:B0E33_10030 or vei:Veis_0353 | -
HPROa | trans-4-Hydroxy-L-proline + NAD <=> 3-Hydroxy-L-1-pyrroline-5-carboxylate + NADH + 2 H+ | cytosol | 1.5.1.2 | gvh:HMPREF9231_0861 | -
L-hydroxyproline dehydrogenase (NADP) | NADP + trans-4-Hydroxy-L-proline <=> NADPH + 2 H+ + 3-Hydroxy-L-1-pyrroline-5-carboxylate | cytosol | 1.5.1.2 | gvh:HMPREF9231_0861 | -
L-Ornithine Ammonia-Lyase (Cyclizing; L-Proline-Forming) | Ornithine => L-Proline + NH3 | cytosol | 4.3.1.12 | car:cauri_1343 | -
1-pyrroline-5-carboxylate reductase | L-Proline + NADP <=> 1-Pyrroline-5-carboxylate + NADPH + 2 H+ | cytosol | 1.5.1.2 | gvh:HMPREF9231_0861 | -
1-pyrroline-5-carboxylate reductase | NAD + L-Proline <=> NADH + 2 H+ + 1-Pyrroline-5-carboxylate | cytosol | 1.5.1.2 | gvh:HMPREF9231_0861 | -
Proline Racemase | L-Proline => D-Proline | cytosol | 5.1.1.4 | hdi:HDIA_0807 | -

Genes: acry:AC20117_13240, gvg:HMPREF0421_20325, cig:E7741_00380, bac:BamMC406_5161, lagg:B0E33_10030, vei:Veis_0353, gvh:HMPREF9231_0861, car:cauri_1343, hdi:HDIA_0807, gvg:HMPREF0421_20324, gvg:HMPREF0421_20864

Subsystem: Arginine and proline metabolism